Lysine biosynthesis in Helicobacter pylori 26695-1
Subsystem of 1391726.3 (emmamglass/PATHGENN), a genome-scale metabolic model of Helicobacter pylori 26695-1. It holds 10 reactions and 11 genes.
The model file names no subsystems; reactions are grouped by the subsystem or pathway that their identifiers have in BiGG, VMH, KEGG or MetaCyc, so a group may be only a fragment of its pathway.
The model names genes by KEGG entries, such as hpy:HP0510. These are probably homologs, not this organism's own genes.

1. (S)-2,3,4,5-tetrahydropyridine-2,6-dicarboxylate:NAD(P)+ oxidoreductase (rxn27816_c), EC 1.3.1.26
   NAD + tetrahydrodipicolinate <=> NADH + Dihydrodipicolinate + H+  (cytosol)
   Genes: hpy:HP0510

2. (S)-2,3,4,5-tetrahydropyridine-2,6-dicarboxylate:NAD(P)+ oxidoreductase (rxn27815_c), EC 1.3.1.26
   NADP + tetrahydrodipicolinate <=> NADPH + H+ + Dihydrodipicolinate  (cytosol)
   Genes: hpy:HP0510

3. N-Succinyl-LL-2,6-diaminoheptanedioate amidohydrolase (rxn01973_c), EC 3.5.1.18
   N-Succinyl-L-2,6-diaminopimelate + H2O <=> LL-2,6-Diaminopimelate + Succinate  (cytosol)
   Genes: hpy:HP0212

4. DAPE (rxn27789_c), EC 5.1.1.7
   LL-2,6-Diaminopimelate <=> meso-2,6-Diaminopimelate  (cytosol)
   Genes: hpy:HP0566

5. DAP-decarboxylase (rxn27788_c), EC 4.1.1.20
   meso-2,6-Diaminopimelate + H+ => L-Lysine + CO2  (cytosol)
   Genes: hpy:HP0290

6. N6-(L-1,3-Dicarboxypropyl)-L-Lysine:Nad+ Oxidoreductase (L-Lysine-Forming) (rxn00510_c), EC 1.5.1.7
   Saccharopine + H2O + NAD <=> NADH + 2-Oxoglutarate + L-Lysine + H+  (cytosol)
   Genes: hpy:HP1507

7. N-Succinyl-L-2,6-Diaminoheptanedioate:2-Oxoglutarate Amino-Transferase (rxn03087_c), EC 2.6.1.17
   2-Oxoglutarate + N-Succinyl-L-2,6-diaminopimelate <=> L-Glutamate + N-Succinyl-L-2-amino-6-oxopimelate  (cytosol)
   Genes: hty:BN2458_PEG1336

8. Succinyl-Coa:2,3,4,5-Tetrahydropyridine-2,6-Dicarboxylate N-Succinyltransferase (rxn03031_c), EC 2.3.1.117
   H2O + Succinyl-CoA + tetrahydrodipicolinate <=> N-Succinyl-L-2-amino-6-oxopimelate + CoA  (cytosol)
   Genes: hpy:HP0626

9. Udp-N-Acetylmuramoyl-L-Alanyl-D-Glutamate:(L)-Meso-2,6-Diaminoheptanedioate Gamma-Ligase (Adp-Forming) (rxn02011_c), EC 6.3.2.13
   ATP + meso-2,6-Diaminopimelate + UDP-N-acetylmuramoyl-L-alanyl-D-glutamate => UDP-N-acetylmuramoyl-L-alanyl-D-gamma-glutamyl-meso-2-6-diaminopimelate + ADP + Phosphate + H+  (cytosol)
   Genes: hpy:HP1494

10. UDP-N-acetylmuramoyl-L-alanyl-D-glutamyl-meso-2,6-diaminopimeloyl-D-alanyl-D-alanine synthetase (rxn13914_c), EC 6.3.2.10, 6.3.2.15
   Ala-Ala + UDP-N-acetylmuramoyl-L-alanyl-D-gamma-glutamyl-meso-2-6-diaminopimelate + ATP <=> UDP-N-acetylmuramoyl-L-alanyl-D-glutamyl-6-carboxy-L-lysyl-D-alanyl- D-alanine + ADP + Phosphate + H+  (cytosol)
   Genes: slac:SKTS_14590 or hmo:HM1_1592 or hpy:HP0740

Genes: hpy:HP0510, slac:SKTS_14590, hmo:HM1_1592, hpy:HP0740, hpy:HP0290, hpy:HP0212, hpy:HP0626, hpy:HP0566, hty:BN2458_PEG1336, hpy:HP1507, hpy:HP1494